Cardiolipin Biosynthesis CL(a-13:0/i-12:0/i-17:0/i-17:0)[rac] (PW584778)

Organism: Bos taurus
Category: Metabolic
Propagated by homology from PW381624

Description:
Cardiolipin (CL) is an important component of the inner mitochondrial membrane where it constitutes about 20% of the total lipid composition. It is essential for the optimal function of numerous enzymes that are involved in mitochondrial energy metabolism (Wikipedia). Cardiolipin biosynthesis occurs mainly in the mitochondria, but there also exists an alternative synthesis route for CDP-diacylglycerol that takes place in the endoplasmic reticulum. This second route may supplement this pathway. All membrane-localized enzymes are coloured dark green in the image. First, dihydroxyacetone phosphate (or glycerone phosphate) from glycolysis is used by the cytosolic enzyme glycerol-3-phosphate dehydrogenase [NAD(+)] to synthesize sn-glycerol 3-phosphate. Second, the mitochondrial outer membrane enzyme glycerol-3-phosphate acyltransferase esterifies an acyl-group to the sn-1 position of sn-glycerol 3-phosphate to form 1-acyl-sn-glycerol 3-phosphate (lysophosphatidic acid or LPA). Third, the enzyme 1-acyl-sn-glycerol-3-phosphate acyltransferase converts LPA into phosphatidic acid (PA or 1,2-diacyl-sn-glycerol 3-phosphate) by esterifying an acyl-group to the sn-2 position of the glycerol backbone. PA is then transferred to the inner mitochondrial membrane to continue cardiolipin synthesis. Fourth, magnesium-dependent phosphatidate cytidylyltransferase catalyzes the conversion of PA into CDP-diacylglycerol. Fifth, CDP-diacylglycerol--glycerol-3-phosphate 3-phosphatidyltransferase synthesizes phosphatidylglycerophosphate (PGP). Sixth, phosphatidylglycerophosphatase and protein-tyrosine phosphatase dephosphorylates PGP to form phosphatidylglycerol (PG). Last, cardiolipin synthase catalyzes the synthesis of cardiolipin by transferring a phosphatidyl group from a second CDP-diacylglycerol to PG. It requires a divalent metal cation cofactor.

Proteins:
Glycerol-3-phosphate dehydrogenase [NAD(+)], cytoplasmic (GPD1, Q5EA88); Glycerol-3-phosphate dehydrogenase [NAD(+)], cytoplasmic (GPD1, Q2HJE6); Phosphatidate cytidylyltransferase 2 (CDS2, A0JNC1); CDP-diacylglycerol--glycerol-3-phosphate 3-phosphatidyltransferase, mitochondrial (PGS1, Q2KJ28); Glycerol-3-phosphate acyltransferase; 1-Acyl-sn-glycerol-3-phosphate acyltransferase epsilon; Phosphatidylglycerophosphatase and protein-tyrosine phosphatase 1; Cardiolipin synthase

Genes in the diagram:
GPAM, AGPAT4, PTPMT1, CRLS1

Metabolites:
Anteisotridecanoyl-CoA; CDP-DG(a-13:0/i-12:0); CDP-DG(i-17:0/i-17:0); Coenzyme A; Cytidine monophosphate; Cytidine triphosphate; Dihydroxyacetone phosphate; Glycerol 3-phosphate; Hydrogen Ion; Isododecanoyl-CoA; LysoPA(a-13:0/0:0); NAD; NADH; PA(a-13:0/i-12:0); PG(16:0/16:0); PGP(a-13:0/i-12:0); Phosphate; Pyrophosphate; Water

Reactions among these elements:
1. Dihydroxyacetone phosphate + NADH => Glycerol 3-phosphate + NAD; enzyme: Glycerol-3-phosphate dehydrogenase [NAD(+)], cytoplasmic (GPD1)
2. Anteisotridecanoyl-CoA + Glycerol 3-phosphate => Coenzyme A + LysoPA(a-13:0/0:0); enzyme: Glycerol-3-phosphate acyltransferase
3. LysoPA(a-13:0/0:0) + Isododecanoyl-CoA => PA(a-13:0/i-12:0) + Coenzyme A; enzyme: 1-Acyl-sn-glycerol-3-phosphate acyltransferase epsilon
4. Cytidine triphosphate + PA(a-13:0/i-12:0) => Pyrophosphate + CDP-DG(a-13:0/i-12:0); enzyme: Phosphatidate cytidylyltransferase 2
5. CDP-DG(a-13:0/i-12:0) + Glycerol 3-phosphate => PGP(a-13:0/i-12:0) + Cytidine monophosphate; enzyme: CDP-diacylglycerol--glycerol-3-phosphate 3-phosphatidyltransferase, mitochondrial